One subsystem of AGORA2 Escherichia coli KTE2, a genome-scale metabolic model of Escherichia coli KTE2, version 2.01: 8 reactions and 9 genes.

- (S)-3-hydroxybutanoyl-CoA(4-) <=> (R)-3-hydroxybutanoyl-CoA(4-) in the cytosol. (S)-3-Hydroxybutanoyl-coa[c] 3-epimerase (EC 5.1.2.3), encoded by (WCA_RS04860 or WCA_RS20740) or (WCA_RS04860 or WCA_RS20740).
- Acetoacetyl-CoA + Acetate <=> Acetoacetate + Acetyl-CoA in the cytosol. Acetyl-CoA:acetoacetyl-CoA transferase, reversible (EC 2.8.3.8), encoded by (WCA_RS08235 or WCA_RS05445) and (WCA_RS08235 or WCA_RS05450).
- Acetate + Butanoyl-CoA <=> Acetyl-CoA + Butyrate in the cytosol. Acetyl-CoA:butyrate-CoA transferase, reversible (EC 2.8.3.8), encoded by (WCA_RS08235 or WCA_RS05450) and (WCA_RS05445 or WCA_RS08235).
- FAD + glutaryl-CoA(5-) + H+ => crotonoyl-CoA(4-) + CO2 + FADH2 in the cytosol. glutaryl-CoA dehydrogenase (EC 1.3.8.6), no gene assigned.
- crotonoyl-CoA(4-) + H+ + NADH <=> Butanoyl-CoA + NAD+ in the cytosol. acyl-CoA dehydrogenase (butanoyl-CoA) (EC 1.3.8.1), encoded by WCA_RS16520.
- D-Malate + NAD+ => CO2 + NADH + Pyruvate in the cytosol. malate decarboxylating oxidoreductase (decarboxylating) (EC 1.1.1.83), encoded by WCA_RS07720 and WCA_RS07720.
- H2O + NAD+ + Succinic semialdehyde <=> 2 H+ + NADH + Succinate in the cytosol. succinate-semialdehyde dehydrogenase (NAD), reversible (EC 1.2.1.16, 1.2.1.24), encoded by WCA_RS09140.
- H2O + NADP+ + Succinic semialdehyde <=> 2 H+ + NADPH + Succinate in the cytosol. succinate-semialdehyde dehydrogenase (NADP), reversible (EC 1.2.1.16), encoded by WCA_RS03420.

Genes: WCA_RS04860, WCA_RS20740, WCA_RS08235, WCA_RS05445, WCA_RS05450, WCA_RS16520, WCA_RS07720, WCA_RS09140, WCA_RS03420

Subsystem: Butanoate metabolism